modelKMX_EST (edkerk/pcSecYeastSpecies): Transport (part 58 of 110)
Organism: an organism or community that the file does not name
21473 reactions and 269 genes.
The model file names no subsystems; reactions are grouped by the subsystem or pathway that their identifiers have in BiGG, VMH, KEGG or MetaCyc, so a group may be only a fragment of its pathway.

9446. r_1534_rvs_complex_formation
   KLMA_30234_folding [cell envelope] → r 1534 rvs complex [cytoplasm]

9447. r_1556_fwd_complex_formation
   KLMA_30234_folding [cell envelope] → r 1556 fwd complex [cytoplasm]

9448. r_1556_rvs_complex_formation
   KLMA_30234_folding [cell envelope] → r 1556 rvs complex [cytoplasm]

9449. r_1557_fwd_complex_formation
   KLMA_30234_folding [cell envelope] → r 1557 fwd complex [cytoplasm]

9450. r_1557_rvs_complex_formation
   KLMA_30234_folding [cell envelope] → r 1557 rvs complex [cytoplasm]

9451. r_1558_fwd_complex_formation
   KLMA_30234_folding [cell envelope] → r 1558 fwd complex [cytoplasm]

9452. r_1558_rvs_complex_formation
   KLMA_30234_folding [cell envelope] → r 1558 rvs complex [cytoplasm]

9453. r_1566_1_fwd_complex_formation
   KLMA_30234_folding [cell envelope] → r 1566 1 fwd complex [cytoplasm]

9454. r_1566_1_rvs_complex_formation
   KLMA_30234_folding [cell envelope] → r 1566 1 rvs complex [cytoplasm]

9455. r_1581_fwd_complex_formation
   KLMA_30234_folding [cell envelope] → r 1581 fwd complex [cytoplasm]

9456. r_1581_rvs_complex_formation
   KLMA_30234_folding [cell envelope] → r 1581 rvs complex [cytoplasm]

9457. r_1596_fwd_complex_formation
   KLMA_30234_folding [cell envelope] → r 1596 fwd complex [cytoplasm]

9458. r_1596_rvs_complex_formation
   KLMA_30234_folding [cell envelope] → r 1596 rvs complex [cytoplasm]

9459. r_1621_fwd_complex_formation
   KLMA_30234_folding [cell envelope] → r 1621 fwd complex [cytoplasm]

9460. r_1621_rvs_complex_formation
   KLMA_30234_folding [cell envelope] → r 1621 rvs complex [cytoplasm]

9461. r_1630_fwd_complex_formation
   KLMA_30234_folding [cell envelope] → r 1630 fwd complex [cytoplasm]

9462. r_1630_rvs_complex_formation
   KLMA_30234_folding [cell envelope] → r 1630 rvs complex [cytoplasm]

9463. r_1720_fwd_complex_formation
   KLMA_30234_folding [cell envelope] → r 1720 fwd complex [cytoplasm]

9464. r_1720_rvs_complex_formation
   KLMA_30234_folding [cell envelope] → r 1720 rvs complex [cytoplasm]

9465. Importing KLMA_30243 into m (KLMA_30243_importing_m)
   KLMA 30243 peptide [cytoplasm] → KLMA 30243 peptide [mitochondrion]

9466. export KLMA_30243 subunit from m (KLMA_30243_subunit_export_m)
   KLMA 30243 subunit [mitochondrion] → KLMA 30243 subunit [cytoplasm]

9467. KLMA_30247 Signal peptidase (KLMA_30247_co_translation_TC_sec_SPC_complex)
   H2O [cytoplasm] + KLMA 30247 translocate 3 [cytoplasm] → KLMA_30247 [endoplasmic reticulum] + KLMA_30247_sp [endoplasmic reticulum]

9468. KLMA_30247_OG_EROG_Pmt2p_Pmt5p_Pmt1p_Pmt6p_Pmt4p_Pmt3p_complex ER O-glycosylation (KLMA_30247_OG_EROG_sec_Pmt2p_Pmt5p_Pmt1p_Pmt6p_Pmt4p_Pmt3p_complex)
   dolichyl D-mannosyl phosphate [endoplasmic reticulum] + KLMA_30247 [endoplasmic reticulum] → dolichyl phosphate[endoplasmic reticulum] + KLMA_30247_OG_M1 [endoplasmic reticulum]

9469. KLMA_30247_OG_M1_ERNG_NG_OSTC_complex ER N-glycosylation (KLMA_30247_ERNG_NG_sec_OSTC_complex)
   3 Glucose(3)Mannose(9)GlucoseNAc(2)-PP-dolichol [endoplasmic reticulum] + KLMA_30247_OG_M1 [endoplasmic reticulum] → 3 dolichyl phosphate[endoplasmic reticulum] + KLMA_30247_OG_M1_G3M9 [endoplasmic reticulum]

9470. KLMA_30247_export sp to cytosol (KLMA_30247_export_sp_to_c)
   KLMA_30247_sp [endoplasmic reticulum] → KLMA 30247 sp [cytoplasm]

9471. KLMA 30247 OG M1 M9 ERADM sec Sbh1p Sss1p Ssh1p Cdc48p Ubx2p Ufd1p Npl4p complex (KLMA_30247_ERADM_sec_Sbh1p_Sss1p_Ssh1p_Cdc48p_Ubx2p_Ufd1p_Npl4p_complex)
   8 Ubiquitin for Transfer [cytoplasm] + KLMA_30247_OG_M1_M9_misf_G5 [endoplasmic reticulum] → 8 Ubiquitin [cytoplasm] + KLMA 30247 OG M1 M9 misf G6 [cytoplasm]

9472. KLMA 30247 OG M1 M9 ERAD sec Dsk2p Rad23p Png1p Uba1p complex (KLMA_30247_ERAD7A_sec_Dsk2p_Rad23p_Png1p_Uba1p_complex)
   KLMA 30247 OG M1 M9 misf G6 [cytoplasm] → 6 N-acetyl-alpha-D-glucosamine 1-phosphate [cytoplasm] + 22 D-mannose [endoplasmic reticulum] + KLMA 30247 misfolding [cytoplasm]

9473. KLMA 30247 OG M1 M8 GNG G4 GOG G2 mature GLER COPI formation Arf1p Gea1p Gea2p Rer1p Erd2p Cop1p Sec26p Sec27p Sec21p Ret2p Sec28p Ret3p (KLMA_30247_GLER_COPI_formation_sec_Arf1p_Gea1p_Gea2p_Rer1p_Erd2p_Cop1p_Sec26p_Sec27p_Sec21p_Ret2p_Sec28p_Ret3p_complex)
   2 H2O [cytoplasm] + 2 GTP [cytoplasm] + KLMA 30247 OG M1 M8 GNG G4 GOG G2 mature[Golgi] [Golgi] → 2 H+ [cytoplasm] + 2 phosphate [cytoplasm] + 2 GDP [cytoplasm] + KLMA 30247 OG M1 M8 GNG G4 GOG G2 mature COPI G1 [cytoplasm]

9474. KLMA 30247 OG M1 M8 GNG G4 GOG G2 mature GLER COPI uncoating and fission Rer1p Ret2p Cop1p Sec27p Sec21p Bet1p (KLMA_30247_GLER_COPI_uncoating_and_fission_sec_Rer1p_Ret2p_Cop1p_Sec27p_Sec21p_Bet1p_complex)
   KLMA 30247 OG M1 M8 GNG G4 GOG G2 mature COPI G1 [cytoplasm] → KLMA_30247_mature [endoplasmic reticulum]

9475. KLMA_30267 Signal peptidase (KLMA_30267_co_translation_TC_sec_SPC_complex)
   H2O [cytoplasm] + KLMA 30267 translocate 3 [cytoplasm] → KLMA_30267 [endoplasmic reticulum] + KLMA_30267_sp [endoplasmic reticulum]

9476. KLMA_30267_export sp to cytosol (KLMA_30267_export_sp_to_c)
   KLMA_30267_sp [endoplasmic reticulum] → KLMA 30267 sp [cytoplasm]

9477. KLMA_30267_Survaliancecplx formation of misfoled protein_Yos9p_Hrd1p_Hrd3p (KLMA_30267_ERADL_sec_Sbh1p_Sss1p_Ssh1p_Cdc48p_Ubx2p_Ufd1p_Npl4p_complex)
   8 Ubiquitin for Transfer [cytoplasm] + KLMA_30267_misf_G5 [endoplasmic reticulum] → 8 Ubiquitin [cytoplasm] + KLMA 30267 misf G6 [cytoplasm]

9478. KLMA 30267 mature LDSV Arf1p Sec3p Sec5p Sec6p Sec8p Sec10p Sec15p Exo70p Exo84p Sec4p Chc1p Clc1p (KLMA_30267_LDSV_sec_Arf1p_Sec3p_Sec5p_Sec6p_Sec8p_Sec10p_Sec15p_Exo70p_Exo84p_Sec4p_Chc1p_Clc1p_complex)
   H2O [cytoplasm] + GTP [cytoplasm] + KLMA 30267 mature[Golgi] [Golgi] → H+ [cytoplasm] + phosphate [cytoplasm] + GDP [cytoplasm] + KLMA_30267_folding [cell envelope]

9479. r_0176_2_complex_formation
   KLMA_30267_folding [cell envelope] → r 0176 2 complex [cytoplasm]

9480. KLMA_30269 Signal peptidase (KLMA_30269_co_translation_TC_sec_SPC_complex)
   H2O [cytoplasm] + KLMA 30269 translocate 3 [cytoplasm] → KLMA_30269 [endoplasmic reticulum] + KLMA_30269_sp [endoplasmic reticulum]

9481. KLMA_30269_ERNG_NG_OSTC_complex ER N-glycosylation (KLMA_30269_ERNG_NG_sec_OSTC_complex)
   2 Glucose(3)Mannose(9)GlucoseNAc(2)-PP-dolichol [endoplasmic reticulum] + KLMA_30269 [endoplasmic reticulum] → 2 dolichyl phosphate[endoplasmic reticulum] + KLMA_30269_G3M9 [endoplasmic reticulum]

9482. KLMA_30269_export sp to cytosol (KLMA_30269_export_sp_to_c)
   KLMA_30269_sp [endoplasmic reticulum] → KLMA 30269 sp [cytoplasm]

9483. KLMA 30269 M9 ERADM sec Sbh1p Sss1p Ssh1p Cdc48p Ubx2p Ufd1p Npl4p complex (KLMA_30269_ERADM_sec_Sbh1p_Sss1p_Ssh1p_Cdc48p_Ubx2p_Ufd1p_Npl4p_complex)
   8 Ubiquitin for Transfer [cytoplasm] + KLMA_30269_M9_misf_G5 [endoplasmic reticulum] → 8 Ubiquitin [cytoplasm] + KLMA 30269 M9 misf G6 [cytoplasm]

9484. KLMA 30269 M9 ERAD sec Dsk2p Rad23p Png1p Uba1p complex (KLMA_30269_ERAD7A_sec_Dsk2p_Rad23p_Png1p_Uba1p_complex)
   KLMA 30269 M9 misf G6 [cytoplasm] → 4 N-acetyl-alpha-D-glucosamine 1-phosphate [cytoplasm] + 14 D-mannose [endoplasmic reticulum] + KLMA 30269 misfolding [cytoplasm]

9485. KLMA 30269 M8 GNG G4 mature GLER COPI formation Arf1p Gea1p Gea2p Rer1p Erd2p Cop1p Sec26p Sec27p Sec21p Ret2p Sec28p Ret3p (KLMA_30269_GLER_COPI_formation_sec_Arf1p_Gea1p_Gea2p_Rer1p_Erd2p_Cop1p_Sec26p_Sec27p_Sec21p_Ret2p_Sec28p_Ret3p_complex)
   2 H2O [cytoplasm] + 2 GTP [cytoplasm] + KLMA 30269 M8 GNG G4 mature[Golgi] [Golgi] → 2 H+ [cytoplasm] + 2 phosphate [cytoplasm] + 2 GDP [cytoplasm] + KLMA 30269 M8 GNG G4 mature COPI G1 [cytoplasm]

9486. KLMA 30269 M8 GNG G4 mature GLER COPI uncoating and fission Rer1p Ret2p Cop1p Sec27p Sec21p Bet1p (KLMA_30269_GLER_COPI_uncoating_and_fission_sec_Rer1p_Ret2p_Cop1p_Sec27p_Sec21p_Bet1p_complex)
   KLMA 30269 M8 GNG G4 mature COPI G1 [cytoplasm] → KLMA_30269_mature [endoplasmic reticulum]

9487. KLMA_30269_M8_GNG_G4_mature_GLER3_final demand (KLMA_30269_GLER3_Final_demand)
   KLMA_30269_mature [endoplasmic reticulum] → KLMA_30269_folding [endoplasmic reticulum membrane]

9488. r_0894_fwd_complex_formation
   KLMA_30269_folding [endoplasmic reticulum membrane] → r 0894 fwd complex [cytoplasm]

9489. r_0894_rvs_complex_formation
   KLMA_30269_folding [endoplasmic reticulum membrane] → r 0894 rvs complex [cytoplasm]

9490. r_0895_fwd_complex_formation
   KLMA_30269_folding [endoplasmic reticulum membrane] → r 0895 fwd complex [cytoplasm]

9491. r_0895_rvs_complex_formation
   KLMA_30269_folding [endoplasmic reticulum membrane] → r 0895 rvs complex [cytoplasm]

9492. KLMA_30274 Signal peptidase (KLMA_30274_co_translation_TC_sec_SPC_complex)
   H2O [cytoplasm] + KLMA 30274 translocate 3 [cytoplasm] → KLMA_30274 [endoplasmic reticulum] + KLMA_30274_sp [endoplasmic reticulum]

9493. KLMA_30274_export sp to cytosol (KLMA_30274_export_sp_to_c)
   KLMA_30274_sp [endoplasmic reticulum] → KLMA 30274 sp [cytoplasm]

9494. KLMA_30274_ERADM_sec_Sbh1p_Sss1p_Ssh1p_Cdc48p_Ubx2p_Ufd1p_Npl4p_complex
   8 Ubiquitin for Transfer [cytoplasm] + KLMA_30274_misf_G5 [endoplasmic reticulum] → 8 Ubiquitin [cytoplasm] + KLMA 30274 misf G6 [cytoplasm]

9495. KLMA 30274 mature GLER COPI formation Arf1p Gea1p Gea2p Rer1p Erd2p Cop1p Sec26p Sec27p Sec21p Ret2p Sec28p Ret3p (KLMA_30274_GLER_COPI_formation_sec_Arf1p_Gea1p_Gea2p_Rer1p_Erd2p_Cop1p_Sec26p_Sec27p_Sec21p_Ret2p_Sec28p_Ret3p_complex)
   2 H2O [cytoplasm] + 2 GTP [cytoplasm] + KLMA 30274 mature[Golgi] [Golgi] → 2 H+ [cytoplasm] + 2 phosphate [cytoplasm] + 2 GDP [cytoplasm] + KLMA 30274 mature COPI G1 [cytoplasm]

9496. KLMA 30274 mature GLER COPI uncoating and fission Rer1p Ret2p Cop1p Sec27p Sec21p Bet1p (KLMA_30274_GLER_COPI_uncoating_and_fission_sec_Rer1p_Ret2p_Cop1p_Sec27p_Sec21p_Bet1p_complex)
   KLMA 30274 mature COPI G1 [cytoplasm] → KLMA_30274_mature [endoplasmic reticulum]

9497. KLMA_30276 Signal peptidase (KLMA_30276_co_translation_TC_sec_SPC_complex)
   H2O [cytoplasm] + KLMA 30276 translocate 3 [cytoplasm] → KLMA_30276 [endoplasmic reticulum] + KLMA_30276_sp [endoplasmic reticulum]

9498. KLMA_30276_ERNG_NG_OSTC_complex ER N-glycosylation (KLMA_30276_ERNG_NG_sec_OSTC_complex)
   Glucose(3)Mannose(9)GlucoseNAc(2)-PP-dolichol [endoplasmic reticulum] + KLMA_30276 [endoplasmic reticulum] → dolichyl phosphate[endoplasmic reticulum] + KLMA_30276_G3M9 [endoplasmic reticulum]

9499. KLMA_30276_export sp to cytosol (KLMA_30276_export_sp_to_c)
   KLMA_30276_sp [endoplasmic reticulum] → KLMA 30276 sp [cytoplasm]

9500. KLMA_30276_M9_Survaliancecplx formation of misfoled protein_Yos9p_Hrd1p_Hrd3p (KLMA_30276_ERADL_sec_Sbh1p_Sss1p_Ssh1p_Cdc48p_Ubx2p_Ufd1p_Npl4p_complex)
   8 Ubiquitin for Transfer [cytoplasm] + KLMA_30276_M9_misf_G5 [endoplasmic reticulum] → 8 Ubiquitin [cytoplasm] + KLMA 30276 M9 misf G6 [cytoplasm]

9501. KLMA 30276 M9 ERAD sec Dsk2p Rad23p Png1p Uba1p complex (KLMA_30276_ERAD7A_sec_Dsk2p_Rad23p_Png1p_Uba1p_complex)
   KLMA 30276 M9 misf G6 [cytoplasm] → 2 N-acetyl-alpha-D-glucosamine 1-phosphate [cytoplasm] + 7 D-mannose [endoplasmic reticulum] + KLMA 30276 misfolding [cytoplasm]

9502. KLMA 30276 M8 GNG G4 mature LDSV Arf1p Sec3p Sec5p Sec6p Sec8p Sec10p Sec15p Exo70p Exo84p Sec4p Chc1p Clc1p (KLMA_30276_LDSV_sec_Arf1p_Sec3p_Sec5p_Sec6p_Sec8p_Sec10p_Sec15p_Exo70p_Exo84p_Sec4p_Chc1p_Clc1p_complex)
   H2O [cytoplasm] + GTP [cytoplasm] + KLMA 30276 M8 GNG G4 mature[Golgi] [Golgi] → H+ [cytoplasm] + phosphate [cytoplasm] + GDP [cytoplasm] + KLMA_30276_folding [cell envelope]

9503. r_1414_6_fwd_complex_formation
   KLMA_30276_folding [cell envelope] → r 1414 6 fwd complex [cytoplasm]

9504. r_1414_6_rvs_complex_formation
   KLMA_30276_folding [cell envelope] → r 1414 6 rvs complex [cytoplasm]

9505. r_1415_16_fwd_complex_formation
   KLMA_30276_folding [cell envelope] → r 1415 16 fwd complex [cytoplasm]

9506. r_1415_16_rvs_complex_formation
   KLMA_30276_folding [cell envelope] → r 1415 16 rvs complex [cytoplasm]

9507. r_1435_16_fwd_complex_formation
   KLMA_30276_folding [cell envelope] → r 1435 16 fwd complex [cytoplasm]

9508. r_1435_16_rvs_complex_formation
   KLMA_30276_folding [cell envelope] → r 1435 16 rvs complex [cytoplasm]

9509. r_1436_16_fwd_complex_formation
   KLMA_30276_folding [cell envelope] → r 1436 16 fwd complex [cytoplasm]

9510. r_1436_16_rvs_complex_formation
   KLMA_30276_folding [cell envelope] → r 1436 16 rvs complex [cytoplasm]

9511. r_1441_16_fwd_complex_formation
   KLMA_30276_folding [cell envelope] → r 1441 16 fwd complex [cytoplasm]

9512. r_1441_16_rvs_complex_formation
   KLMA_30276_folding [cell envelope] → r 1441 16 rvs complex [cytoplasm]

9513. r_1447_7_fwd_complex_formation
   KLMA_30276_folding [cell envelope] → r 1447 7 fwd complex [cytoplasm]

9514. r_1447_7_rvs_complex_formation
   KLMA_30276_folding [cell envelope] → r 1447 7 rvs complex [cytoplasm]

9515. r_1459_19_fwd_complex_formation
   KLMA_30276_folding [cell envelope] → r 1459 19 fwd complex [cytoplasm]

9516. r_1459_19_rvs_complex_formation
   KLMA_30276_folding [cell envelope] → r 1459 19 rvs complex [cytoplasm]

9517. r_1460_23_fwd_complex_formation
   KLMA_30276_folding [cell envelope] → r 1460 23 fwd complex [cytoplasm]

9518. r_1460_23_rvs_complex_formation
   KLMA_30276_folding [cell envelope] → r 1460 23 rvs complex [cytoplasm]

9519. r_1471_19_fwd_complex_formation
   KLMA_30276_folding [cell envelope] → r 1471 19 fwd complex [cytoplasm]

9520. r_1471_19_rvs_complex_formation
   KLMA_30276_folding [cell envelope] → r 1471 19 rvs complex [cytoplasm]

9521. r_1472_19_fwd_complex_formation
   KLMA_30276_folding [cell envelope] → r 1472 19 fwd complex [cytoplasm]

9522. r_1472_19_rvs_complex_formation
   KLMA_30276_folding [cell envelope] → r 1472 19 rvs complex [cytoplasm]

9523. r_1479_16_fwd_complex_formation
   KLMA_30276_folding [cell envelope] → r 1479 16 fwd complex [cytoplasm]

9524. r_1479_16_rvs_complex_formation
   KLMA_30276_folding [cell envelope] → r 1479 16 rvs complex [cytoplasm]

9525. r_1489_16_complex_formation
   KLMA_30276_folding [cell envelope] → r 1489 16 complex [cytoplasm]

9526. r_1490_20_fwd_complex_formation
   KLMA_30276_folding [cell envelope] → r 1490 20 fwd complex [cytoplasm]

9527. r_1490_20_rvs_complex_formation
   KLMA_30276_folding [cell envelope] → r 1490 20 rvs complex [cytoplasm]

9528. r_1492_9_fwd_complex_formation
   KLMA_30276_folding [cell envelope] → r 1492 9 fwd complex [cytoplasm]

9529. r_1492_9_rvs_complex_formation
   KLMA_30276_folding [cell envelope] → r 1492 9 rvs complex [cytoplasm]

9530. r_1493_16_fwd_complex_formation
   KLMA_30276_folding [cell envelope] → r 1493 16 fwd complex [cytoplasm]

9531. r_1493_16_rvs_complex_formation
   KLMA_30276_folding [cell envelope] → r 1493 16 rvs complex [cytoplasm]

9532. r_1494_16_fwd_complex_formation
   KLMA_30276_folding [cell envelope] → r 1494 16 fwd complex [cytoplasm]

9533. r_1494_16_rvs_complex_formation
   KLMA_30276_folding [cell envelope] → r 1494 16 rvs complex [cytoplasm]

9534. r_1584_11_fwd_complex_formation
   KLMA_30276_folding [cell envelope] → r 1584 11 fwd complex [cytoplasm]

9535. r_1584_11_rvs_complex_formation
   KLMA_30276_folding [cell envelope] → r 1584 11 rvs complex [cytoplasm]

9536. r_1643_11_fwd_complex_formation
   KLMA_30276_folding [cell envelope] → r 1643 11 fwd complex [cytoplasm]

9537. r_1643_11_rvs_complex_formation
   KLMA_30276_folding [cell envelope] → r 1643 11 rvs complex [cytoplasm]

9538. r_1644_10_fwd_complex_formation
   KLMA_30276_folding [cell envelope] → r 1644 10 fwd complex [cytoplasm]

9539. r_1644_10_rvs_complex_formation
   KLMA_30276_folding [cell envelope] → r 1644 10 rvs complex [cytoplasm]

9540. r_1658_10_fwd_complex_formation
   KLMA_30276_folding [cell envelope] → r 1658 10 fwd complex [cytoplasm]

9541. r_1658_10_rvs_complex_formation
   KLMA_30276_folding [cell envelope] → r 1658 10 rvs complex [cytoplasm]

9542. r_1661_10_fwd_complex_formation
   KLMA_30276_folding [cell envelope] → r 1661 10 fwd complex [cytoplasm]

9543. r_1661_10_rvs_complex_formation
   KLMA_30276_folding [cell envelope] → r 1661 10 rvs complex [cytoplasm]

9544. r_1666_10_fwd_complex_formation
   KLMA_30276_folding [cell envelope] → r 1666 10 fwd complex [cytoplasm]

9545. r_1666_10_rvs_complex_formation
   KLMA_30276_folding [cell envelope] → r 1666 10 rvs complex [cytoplasm]

9546. KLMA_30281 Signal peptidase (KLMA_30281_co_translation_TC_sec_SPC_complex)
   H2O [cytoplasm] + KLMA 30281 translocate 3 [cytoplasm] → KLMA_30281 [endoplasmic reticulum] + KLMA_30281_sp [endoplasmic reticulum]

9547. KLMA_30281_ERNG_NG_OSTC_complex ER N-glycosylation (KLMA_30281_ERNG_NG_sec_OSTC_complex)
   3 Glucose(3)Mannose(9)GlucoseNAc(2)-PP-dolichol [endoplasmic reticulum] + KLMA_30281 [endoplasmic reticulum] → 3 dolichyl phosphate[endoplasmic reticulum] + KLMA_30281_G3M9 [endoplasmic reticulum]

9548. KLMA_30281_export sp to cytosol (KLMA_30281_export_sp_to_c)
   KLMA_30281_sp [endoplasmic reticulum] → KLMA 30281 sp [cytoplasm]

9549. KLMA_30281_M9_Survaliancecplx formation of misfoled protein_Yos9p_Hrd1p_Hrd3p (KLMA_30281_ERADL_sec_Sbh1p_Sss1p_Ssh1p_Cdc48p_Ubx2p_Ufd1p_Npl4p_complex)
   8 Ubiquitin for Transfer [cytoplasm] + KLMA_30281_M9_misf_G5 [endoplasmic reticulum] → 8 Ubiquitin [cytoplasm] + KLMA 30281 M9 misf G6 [cytoplasm]

9550. KLMA 30281 M9 ERAD sec Dsk2p Rad23p Png1p Uba1p complex (KLMA_30281_ERAD7A_sec_Dsk2p_Rad23p_Png1p_Uba1p_complex)
   KLMA 30281 M9 misf G6 [cytoplasm] → 6 N-acetyl-alpha-D-glucosamine 1-phosphate [cytoplasm] + 21 D-mannose [endoplasmic reticulum] + KLMA 30281 misfolding [cytoplasm]

9551. Importing KLMA_30292 into m (KLMA_30292_importing_m)
   KLMA 30292 peptide [cytoplasm] → KLMA 30292 peptide [mitochondrion]

9552. export KLMA_30292 subunit from m (KLMA_30292_subunit_export_m)
   KLMA 30292 subunit [mitochondrion] → KLMA 30292 subunit [cytoplasm]

9553. Importing KLMA_30300 into n (KLMA_30300_importing_n)
   KLMA 30300 peptide [cytoplasm] → KLMA 30300 peptide [nucleus]

9554. export KLMA_30300 subunit from n (KLMA_30300_subunit_export_n)
   KLMA 30300 subunit [nucleus] → KLMA 30300 subunit [cytoplasm]

9555. KLMA_30302 Signal peptidase (KLMA_30302_co_translation_TC_sec_SPC_complex)
   H2O [cytoplasm] + KLMA 30302 translocate 3 [cytoplasm] → KLMA_30302 [endoplasmic reticulum] + KLMA_30302_sp [endoplasmic reticulum]

9556. KLMA_30302_ERNG_NG_OSTC_complex ER N-glycosylation (KLMA_30302_ERNG_NG_sec_OSTC_complex)
   3 Glucose(3)Mannose(9)GlucoseNAc(2)-PP-dolichol [endoplasmic reticulum] + KLMA_30302 [endoplasmic reticulum] → 3 dolichyl phosphate[endoplasmic reticulum] + KLMA_30302_G3M9 [endoplasmic reticulum]

9557. KLMA_30302_export sp to cytosol (KLMA_30302_export_sp_to_c)
   KLMA_30302_sp [endoplasmic reticulum] → KLMA 30302 sp [cytoplasm]

9558. KLMA 30302 M9 ERADM sec Sbh1p Sss1p Ssh1p Cdc48p Ubx2p Ufd1p Npl4p complex (KLMA_30302_ERADM_sec_Sbh1p_Sss1p_Ssh1p_Cdc48p_Ubx2p_Ufd1p_Npl4p_complex)
   8 Ubiquitin for Transfer [cytoplasm] + KLMA_30302_M9_misf_G5 [endoplasmic reticulum] → 8 Ubiquitin [cytoplasm] + KLMA 30302 M9 misf G6 [cytoplasm]

9559. KLMA 30302 M9 ERAD sec Dsk2p Rad23p Png1p Uba1p complex (KLMA_30302_ERAD7A_sec_Dsk2p_Rad23p_Png1p_Uba1p_complex)
   KLMA 30302 M9 misf G6 [cytoplasm] → 6 N-acetyl-alpha-D-glucosamine 1-phosphate [cytoplasm] + 21 D-mannose [endoplasmic reticulum] + KLMA 30302 misfolding [cytoplasm]

9560. KLMA 30302 M8 GNG G4 mature GLER COPI formation Arf1p Gea1p Gea2p Rer1p Erd2p Cop1p Sec26p Sec27p Sec21p Ret2p Sec28p Ret3p (KLMA_30302_GLER_COPI_formation_sec_Arf1p_Gea1p_Gea2p_Rer1p_Erd2p_Cop1p_Sec26p_Sec27p_Sec21p_Ret2p_Sec28p_Ret3p_complex)
   2 H2O [cytoplasm] + 2 GTP [cytoplasm] + KLMA 30302 M8 GNG G4 mature[Golgi] [Golgi] → 2 H+ [cytoplasm] + 2 phosphate [cytoplasm] + 2 GDP [cytoplasm] + KLMA 30302 M8 GNG G4 mature COPI G1 [cytoplasm]

9561. KLMA 30302 M8 GNG G4 mature GLER COPI uncoating and fission Rer1p Ret2p Cop1p Sec27p Sec21p Bet1p (KLMA_30302_GLER_COPI_uncoating_and_fission_sec_Rer1p_Ret2p_Cop1p_Sec27p_Sec21p_Bet1p_complex)
   KLMA 30302 M8 GNG G4 mature COPI G1 [cytoplasm] → KLMA_30302_mature [endoplasmic reticulum]

9562. KLMA_30302_M8_GNG_G4_mature_GLER3_final demand (KLMA_30302_GLER3_Final_demand)
   KLMA_30302_mature [endoplasmic reticulum] → KLMA_30302_folding [endoplasmic reticulum membrane]

9563. r_0913_complex_formation
   KLMA_30302_folding [endoplasmic reticulum membrane] → r 0913 complex [cytoplasm]

9564. r_1178_fwd_complex_formation
   KLMA_30302_folding [endoplasmic reticulum membrane] → r 1178 fwd complex [cytoplasm]

9565. r_1178_rvs_complex_formation
   KLMA_30302_folding [endoplasmic reticulum membrane] → r 1178 rvs complex [cytoplasm]

9566. KLMA_30305 Signal peptidase (KLMA_30305_co_translation_TC_sec_SPC_complex)
   H2O [cytoplasm] + KLMA 30305 translocate 3 [cytoplasm] → KLMA_30305 [endoplasmic reticulum] + KLMA_30305_sp [endoplasmic reticulum]

9567. KLMA_30305_ERNG_NG_OSTC_complex ER N-glycosylation (KLMA_30305_ERNG_NG_sec_OSTC_complex)
   2 Glucose(3)Mannose(9)GlucoseNAc(2)-PP-dolichol [endoplasmic reticulum] + KLMA_30305 [endoplasmic reticulum] → 2 dolichyl phosphate[endoplasmic reticulum] + KLMA_30305_G3M9 [endoplasmic reticulum]

9568. KLMA_30305_export sp to cytosol (KLMA_30305_export_sp_to_c)
   KLMA_30305_sp [endoplasmic reticulum] → KLMA 30305 sp [cytoplasm]

9569. KLMA_30305_M9_Survaliancecplx formation of misfoled protein_Yos9p_Hrd1p_Hrd3p (KLMA_30305_ERADL_sec_Sbh1p_Sss1p_Ssh1p_Cdc48p_Ubx2p_Ufd1p_Npl4p_complex)
   8 Ubiquitin for Transfer [cytoplasm] + KLMA_30305_M9_misf_G5 [endoplasmic reticulum] → 8 Ubiquitin [cytoplasm] + KLMA 30305 M9 misf G6 [cytoplasm]

9570. KLMA 30305 M9 ERAD sec Dsk2p Rad23p Png1p Uba1p complex (KLMA_30305_ERAD7A_sec_Dsk2p_Rad23p_Png1p_Uba1p_complex)
   KLMA 30305 M9 misf G6 [cytoplasm] → 4 N-acetyl-alpha-D-glucosamine 1-phosphate [cytoplasm] + 14 D-mannose [endoplasmic reticulum] + KLMA 30305 misfolding [cytoplasm]

9571. KLMA 30305 M8 GNG G4 mature LDSV Arf1p Sec3p Sec5p Sec6p Sec8p Sec10p Sec15p Exo70p Exo84p Sec4p Chc1p Clc1p (KLMA_30305_LDSV_sec_Arf1p_Sec3p_Sec5p_Sec6p_Sec8p_Sec10p_Sec15p_Exo70p_Exo84p_Sec4p_Chc1p_Clc1p_complex)
   H2O [cytoplasm] + GTP [cytoplasm] + KLMA 30305 M8 GNG G4 mature[Golgi] [Golgi] → H+ [cytoplasm] + phosphate [cytoplasm] + GDP [cytoplasm] + KLMA_30305_folding [cell envelope]

9572. r_1314_1_fwd_complex_formation
   KLMA_30305_folding [cell envelope] → r 1314 1 fwd complex [cytoplasm]

9573. r_1314_1_rvs_complex_formation
   KLMA_30305_folding [cell envelope] → r 1314 1 rvs complex [cytoplasm]

9574. KLMA_30310_Post_translation_PSTA_sec_BIP_NEFS_complex
   12 ATP [cytoplasm] + 12 H2O [cytoplasm] + KLMA 30310 translocate 3 [cytoplasm] → 12 H+ [cytoplasm] + 12 ADP [cytoplasm] + 12 phosphate [cytoplasm] + KLMA_30310 [endoplasmic reticulum]

9575. KLMA_30310_Survaliancecplx formation of misfoled protein_Yos9p_Hrd1p_Hrd3p (KLMA_30310_ERADL_sec_Sbh1p_Sss1p_Ssh1p_Cdc48p_Ubx2p_Ufd1p_Npl4p_complex)
   8 Ubiquitin for Transfer [cytoplasm] + KLMA_30310_misf_G5 [endoplasmic reticulum] → 8 Ubiquitin [cytoplasm] + KLMA 30310 misf G6 [cytoplasm]

9576. KLMA 30310 mature LDSV Arf1p Sec3p Sec5p Sec6p Sec8p Sec10p Sec15p Exo70p Exo84p Sec4p Chc1p Clc1p (KLMA_30310_LDSV_sec_Arf1p_Sec3p_Sec5p_Sec6p_Sec8p_Sec10p_Sec15p_Exo70p_Exo84p_Sec4p_Chc1p_Clc1p_complex)
   H2O [cytoplasm] + GTP [cytoplasm] + KLMA 30310 mature[Golgi] [Golgi] → H+ [cytoplasm] + phosphate [cytoplasm] + GDP [cytoplasm] + KLMA_30310_folding [cell envelope]

9577. r_1389_4_fwd_complex_formation
   KLMA_30310_folding [cell envelope] → r 1389 4 fwd complex [cytoplasm]

9578. r_1389_4_rvs_complex_formation
   KLMA_30310_folding [cell envelope] → r 1389 4 rvs complex [cytoplasm]

9579. r_1703_3_complex_formation
   KLMA_30310_folding [cell envelope] → r 1703 3 complex [cytoplasm]

9580. Importing KLMA_30312 into m (KLMA_30312_importing_m)
   KLMA 30312 peptide [cytoplasm] → KLMA 30312 peptide [mitochondrion]

9581. export KLMA_30312 subunit from m (KLMA_30312_subunit_export_m)
   KLMA 30312 subunit [mitochondrion] → KLMA 30312 subunit [cytoplasm]

9582. Importing KLMA_30325 into p (KLMA_30325_importing_p)
   KLMA 30325 peptide [cytoplasm] → KLMA 30325 peptide [peroxisome]

9583. export KLMA_30325 subunit from p (KLMA_30325_subunit_export_p)
   KLMA 30325 subunit [peroxisome] → KLMA 30325 subunit [cytoplasm]

9584. KLMA_30327_Post_translation_PSTA_sec_BIP_NEFS_complex
   18 ATP [cytoplasm] + 18 H2O [cytoplasm] + KLMA 30327 translocate 3 [cytoplasm] → 18 H+ [cytoplasm] + 18 ADP [cytoplasm] + 18 phosphate [cytoplasm] + KLMA_30327 [endoplasmic reticulum]

9585. KLMA_30327_ERADM_sec_Sbh1p_Sss1p_Ssh1p_Cdc48p_Ubx2p_Ufd1p_Npl4p_complex
   8 Ubiquitin for Transfer [cytoplasm] + KLMA_30327_misf_G5 [endoplasmic reticulum] → 8 Ubiquitin [cytoplasm] + KLMA 30327 misf G6 [cytoplasm]

9586. KLMA 30327 mature GLER COPI formation Arf1p Gea1p Gea2p Rer1p Erd2p Cop1p Sec26p Sec27p Sec21p Ret2p Sec28p Ret3p (KLMA_30327_GLER_COPI_formation_sec_Arf1p_Gea1p_Gea2p_Rer1p_Erd2p_Cop1p_Sec26p_Sec27p_Sec21p_Ret2p_Sec28p_Ret3p_complex)
   2 H2O [cytoplasm] + 2 GTP [cytoplasm] + KLMA 30327 mature[Golgi] [Golgi] → 2 H+ [cytoplasm] + 2 phosphate [cytoplasm] + 2 GDP [cytoplasm] + KLMA 30327 mature COPI G1 [cytoplasm]

9587. KLMA 30327 mature GLER COPI uncoating and fission Rer1p Ret2p Cop1p Sec27p Sec21p Bet1p (KLMA_30327_GLER_COPI_uncoating_and_fission_sec_Rer1p_Ret2p_Cop1p_Sec27p_Sec21p_Bet1p_complex)
   KLMA 30327 mature COPI G1 [cytoplasm] → KLMA_30327_mature [endoplasmic reticulum]

9588. KLMA_30348_Post_translation_PSTA_sec_BIP_NEFS_complex
   8 ATP [cytoplasm] + 8 H2O [cytoplasm] + KLMA 30348 translocate 3 [cytoplasm] → 8 H+ [cytoplasm] + 8 ADP [cytoplasm] + 8 phosphate [cytoplasm] + KLMA_30348 [endoplasmic reticulum]

9589. KLMA_30348_ERADM_sec_Sbh1p_Sss1p_Ssh1p_Cdc48p_Ubx2p_Ufd1p_Npl4p_complex
   8 Ubiquitin for Transfer [cytoplasm] + KLMA_30348_misf_G5 [endoplasmic reticulum] → 8 Ubiquitin [cytoplasm] + KLMA 30348 misf G6 [cytoplasm]

9590. KLMA 30348 mature GLER COPI formation Arf1p Gea1p Gea2p Rer1p Erd2p Cop1p Sec26p Sec27p Sec21p Ret2p Sec28p Ret3p (KLMA_30348_GLER_COPI_formation_sec_Arf1p_Gea1p_Gea2p_Rer1p_Erd2p_Cop1p_Sec26p_Sec27p_Sec21p_Ret2p_Sec28p_Ret3p_complex)
   2 H2O [cytoplasm] + 2 GTP [cytoplasm] + KLMA 30348 mature[Golgi] [Golgi] → 2 H+ [cytoplasm] + 2 phosphate [cytoplasm] + 2 GDP [cytoplasm] + KLMA 30348 mature COPI G1 [cytoplasm]

9591. KLMA 30348 mature GLER COPI uncoating and fission Rer1p Ret2p Cop1p Sec27p Sec21p Bet1p (KLMA_30348_GLER_COPI_uncoating_and_fission_sec_Rer1p_Ret2p_Cop1p_Sec27p_Sec21p_Bet1p_complex)
   KLMA 30348 mature COPI G1 [cytoplasm] → KLMA_30348_mature [endoplasmic reticulum]

9592. KLMA_30348_mature_GLER3_final demand (KLMA_30348_GLER3_Final_demand)
   KLMA_30348_mature [endoplasmic reticulum] → KLMA_30348_folding [endoplasmic reticulum membrane]

9593. r_1625_1_fwd_complex_formation
   KLMA_30348_folding [endoplasmic reticulum membrane] → r 1625 1 fwd complex [cytoplasm]

9594. r_1625_1_rvs_complex_formation
   KLMA_30348_folding [endoplasmic reticulum membrane] → r 1625 1 rvs complex [cytoplasm]

9595. KLMA_30349 Signal peptidase (KLMA_30349_co_translation_TC_sec_SPC_complex)
   H2O [cytoplasm] + KLMA 30349 translocate 3 [cytoplasm] → KLMA_30349 [endoplasmic reticulum] + KLMA_30349_sp [endoplasmic reticulum]

9596. KLMA_30349_OG_EROG_Pmt2p_Pmt5p_Pmt1p_Pmt6p_Pmt4p_Pmt3p_complex ER O-glycosylation (KLMA_30349_OG_EROG_sec_Pmt2p_Pmt5p_Pmt1p_Pmt6p_Pmt4p_Pmt3p_complex)
   2 dolichyl D-mannosyl phosphate [endoplasmic reticulum] + KLMA_30349 [endoplasmic reticulum] → 2 dolichyl phosphate[endoplasmic reticulum] + KLMA_30349_OG_M1 [endoplasmic reticulum]

9597. KLMA_30349_OG_M1_ERNG_NG_OSTC_complex ER N-glycosylation (KLMA_30349_ERNG_NG_sec_OSTC_complex)
   Glucose(3)Mannose(9)GlucoseNAc(2)-PP-dolichol [endoplasmic reticulum] + KLMA_30349_OG_M1 [endoplasmic reticulum] → dolichyl phosphate[endoplasmic reticulum] + KLMA_30349_OG_M1_G3M9 [endoplasmic reticulum]

9598. KLMA_30349_export sp to cytosol (KLMA_30349_export_sp_to_c)
   KLMA_30349_sp [endoplasmic reticulum] → KLMA 30349 sp [cytoplasm]

9599. KLMA_30349_OG_M1_M9_Survaliancecplx formation of misfoled protein_Yos9p_Hrd1p_Hrd3p (KLMA_30349_ERADL_sec_Sbh1p_Sss1p_Ssh1p_Cdc48p_Ubx2p_Ufd1p_Npl4p_complex)
   8 Ubiquitin for Transfer [cytoplasm] + KLMA_30349_OG_M1_M9_misf_G5 [endoplasmic reticulum] → 8 Ubiquitin [cytoplasm] + KLMA 30349 OG M1 M9 misf G6 [cytoplasm]

9600. KLMA 30349 OG M1 M9 ERAD sec Dsk2p Rad23p Png1p Uba1p complex (KLMA_30349_ERAD7A_sec_Dsk2p_Rad23p_Png1p_Uba1p_complex)
   KLMA 30349 OG M1 M9 misf G6 [cytoplasm] → 2 N-acetyl-alpha-D-glucosamine 1-phosphate [cytoplasm] + 9 D-mannose [endoplasmic reticulum] + KLMA 30349 misfolding [cytoplasm]

9601. KLMA_30352_Post_translation_PSTA_sec_BIP_NEFS_complex
   21 ATP [cytoplasm] + 21 H2O [cytoplasm] + KLMA 30352 translocate 3 [cytoplasm] → 21 H+ [cytoplasm] + 21 ADP [cytoplasm] + 21 phosphate [cytoplasm] + KLMA_30352 [endoplasmic reticulum]

9602. KLMA_30352_Survaliancecplx formation of misfoled protein_Yos9p_Hrd1p_Hrd3p (KLMA_30352_ERADL_sec_Sbh1p_Sss1p_Ssh1p_Cdc48p_Ubx2p_Ufd1p_Npl4p_complex)
   8 Ubiquitin for Transfer [cytoplasm] + KLMA_30352_misf_G5 [endoplasmic reticulum] → 8 Ubiquitin [cytoplasm] + KLMA 30352 misf G6 [cytoplasm]

9603. KLMA 30352 mature LDSV Arf1p Sec3p Sec5p Sec6p Sec8p Sec10p Sec15p Exo70p Exo84p Sec4p Chc1p Clc1p (KLMA_30352_LDSV_sec_Arf1p_Sec3p_Sec5p_Sec6p_Sec8p_Sec10p_Sec15p_Exo70p_Exo84p_Sec4p_Chc1p_Clc1p_complex)
   H2O [cytoplasm] + GTP [cytoplasm] + KLMA 30352 mature[Golgi] [Golgi] → H+ [cytoplasm] + phosphate [cytoplasm] + GDP [cytoplasm] + KLMA_30352_folding [cell envelope]

9604. r_1318_23_complex_formation
   KLMA_30352_folding [cell envelope] → r 1318 23 complex [cytoplasm]

9605. r_1319_23_fwd_complex_formation
   KLMA_30352_folding [cell envelope] → r 1319 23 fwd complex [cytoplasm]

9606. r_1319_23_rvs_complex_formation
   KLMA_30352_folding [cell envelope] → r 1319 23 rvs complex [cytoplasm]

9607. r_1322_13_complex_formation
   KLMA_30352_folding [cell envelope] → r 1322 13 complex [cytoplasm]

9608. r_1327_23_complex_formation
   KLMA_30352_folding [cell envelope] → r 1327 23 complex [cytoplasm]

9609. r_1330_23_complex_formation
   KLMA_30352_folding [cell envelope] → r 1330 23 complex [cytoplasm]

9610. r_1332_18_complex_formation
   KLMA_30352_folding [cell envelope] → r 1332 18 complex [cytoplasm]

9611. r_1340_14_complex_formation
   KLMA_30352_folding [cell envelope] → r 1340 14 complex [cytoplasm]

9612. r_1342_23_complex_formation
   KLMA_30352_folding [cell envelope] → r 1342 23 complex [cytoplasm]

9613. r_1345_17_complex_formation
   KLMA_30352_folding [cell envelope] → r 1345 17 complex [cytoplasm]

9614. r_1354_24_complex_formation
   KLMA_30352_folding [cell envelope] → r 1354 24 complex [cytoplasm]

9615. r_1356_22_complex_formation
   KLMA_30352_folding [cell envelope] → r 1356 22 complex [cytoplasm]

9616. r_1357_25_complex_formation
   KLMA_30352_folding [cell envelope] → r 1357 25 complex [cytoplasm]

9617. r_1359_13_complex_formation
   KLMA_30352_folding [cell envelope] → r 1359 13 complex [cytoplasm]

9618. r_1361_24_complex_formation
   KLMA_30352_folding [cell envelope] → r 1361 24 complex [cytoplasm]

9619. r_1362_16_complex_formation
   KLMA_30352_folding [cell envelope] → r 1362 16 complex [cytoplasm]

9620. r_1363_25_complex_formation
   KLMA_30352_folding [cell envelope] → r 1363 25 complex [cytoplasm]

9621. r_1364_23_complex_formation
   KLMA_30352_folding [cell envelope] → r 1364 23 complex [cytoplasm]

9622. r_1365_27_complex_formation
   KLMA_30352_folding [cell envelope] → r 1365 27 complex [cytoplasm]

9623. r_1367_25_complex_formation
   KLMA_30352_folding [cell envelope] → r 1367 25 complex [cytoplasm]

9624. r_1368_23_complex_formation
   KLMA_30352_folding [cell envelope] → r 1368 23 complex [cytoplasm]

9625. r_1369_24_complex_formation
   KLMA_30352_folding [cell envelope] → r 1369 24 complex [cytoplasm]

9626. r_1370_14_complex_formation
   KLMA_30352_folding [cell envelope] → r 1370 14 complex [cytoplasm]

9627. r_1371_24_complex_formation
   KLMA_30352_folding [cell envelope] → r 1371 24 complex [cytoplasm]

9628. r_1373_24_complex_formation
   KLMA_30352_folding [cell envelope] → r 1373 24 complex [cytoplasm]

9629. r_1374_23_complex_formation
   KLMA_30352_folding [cell envelope] → r 1374 23 complex [cytoplasm]

9630. r_1375_24_complex_formation
   KLMA_30352_folding [cell envelope] → r 1375 24 complex [cytoplasm]

9631. r_1376_23_complex_formation
   KLMA_30352_folding [cell envelope] → r 1376 23 complex [cytoplasm]

9632. r_1377_25_complex_formation
   KLMA_30352_folding [cell envelope] → r 1377 25 complex [cytoplasm]

9633. r_1378_25_complex_formation
   KLMA_30352_folding [cell envelope] → r 1378 25 complex [cytoplasm]

9634. r_1379_24_complex_formation
   KLMA_30352_folding [cell envelope] → r 1379 24 complex [cytoplasm]

9635. r_1401_23_complex_formation
   KLMA_30352_folding [cell envelope] → r 1401 23 complex [cytoplasm]

9636. r_1402_23_complex_formation
   KLMA_30352_folding [cell envelope] → r 1402 23 complex [cytoplasm]

9637. r_1403_23_complex_formation
   KLMA_30352_folding [cell envelope] → r 1403 23 complex [cytoplasm]

9638. r_1559_23_complex_formation
   KLMA_30352_folding [cell envelope] → r 1559 23 complex [cytoplasm]

9639. r_1560_23_complex_formation
   KLMA_30352_folding [cell envelope] → r 1560 23 complex [cytoplasm]

9640. KLMA_30357 Signal peptidase (KLMA_30357_co_translation_TC_sec_SPC_complex)
   H2O [cytoplasm] + KLMA 30357 translocate 3 [cytoplasm] → KLMA_30357 [endoplasmic reticulum] + KLMA_30357_sp [endoplasmic reticulum]

9641. KLMA_30357_ERNG_NG_OSTC_complex ER N-glycosylation (KLMA_30357_ERNG_NG_sec_OSTC_complex)
   Glucose(3)Mannose(9)GlucoseNAc(2)-PP-dolichol [endoplasmic reticulum] + KLMA_30357 [endoplasmic reticulum] → dolichyl phosphate[endoplasmic reticulum] + KLMA_30357_G3M9 [endoplasmic reticulum]

9642. KLMA_30357_export sp to cytosol (KLMA_30357_export_sp_to_c)
   KLMA_30357_sp [endoplasmic reticulum] → KLMA 30357 sp [cytoplasm]

9643. KLMA 30357 M9 ERADM sec Sbh1p Sss1p Ssh1p Cdc48p Ubx2p Ufd1p Npl4p complex (KLMA_30357_ERADM_sec_Sbh1p_Sss1p_Ssh1p_Cdc48p_Ubx2p_Ufd1p_Npl4p_complex)
   8 Ubiquitin for Transfer [cytoplasm] + KLMA_30357_M9_misf_G5 [endoplasmic reticulum] → 8 Ubiquitin [cytoplasm] + KLMA 30357 M9 misf G6 [cytoplasm]

9644. KLMA 30357 M9 ERAD sec Dsk2p Rad23p Png1p Uba1p complex (KLMA_30357_ERAD7A_sec_Dsk2p_Rad23p_Png1p_Uba1p_complex)
   KLMA 30357 M9 misf G6 [cytoplasm] → 2 N-acetyl-alpha-D-glucosamine 1-phosphate [cytoplasm] + 7 D-mannose [endoplasmic reticulum] + KLMA 30357 misfolding [cytoplasm]

9645. KLMA 30357 M8 GNG G4 mature GLER COPI formation Arf1p Gea1p Gea2p Rer1p Erd2p Cop1p Sec26p Sec27p Sec21p Ret2p Sec28p Ret3p (KLMA_30357_GLER_COPI_formation_sec_Arf1p_Gea1p_Gea2p_Rer1p_Erd2p_Cop1p_Sec26p_Sec27p_Sec21p_Ret2p_Sec28p_Ret3p_complex)
   2 H2O [cytoplasm] + 2 GTP [cytoplasm] + KLMA 30357 M8 GNG G4 mature[Golgi] [Golgi] → 2 H+ [cytoplasm] + 2 phosphate [cytoplasm] + 2 GDP [cytoplasm] + KLMA 30357 M8 GNG G4 mature COPI G1 [cytoplasm]

9646. KLMA 30357 M8 GNG G4 mature GLER COPI uncoating and fission Rer1p Ret2p Cop1p Sec27p Sec21p Bet1p (KLMA_30357_GLER_COPI_uncoating_and_fission_sec_Rer1p_Ret2p_Cop1p_Sec27p_Sec21p_Bet1p_complex)
   KLMA 30357 M8 GNG G4 mature COPI G1 [cytoplasm] → KLMA_30357_mature [endoplasmic reticulum]

9647. KLMA_30357_M8_GNG_G4_mature_GLER3_final demand (KLMA_30357_GLER3_Final_demand)
   KLMA_30357_mature [endoplasmic reticulum] → KLMA_30357_folding [endoplasmic reticulum membrane]

9648. r_0183_2_fwd_complex_formation
   KLMA_30357_folding [endoplasmic reticulum membrane] → r 0183 2 fwd complex [cytoplasm]

9649. r_0183_2_rvs_complex_formation
   KLMA_30357_folding [endoplasmic reticulum membrane] → r 0183 2 rvs complex [cytoplasm]

9650. r_0280_2_fwd_complex_formation
   KLMA_30357_folding [endoplasmic reticulum membrane] → r 0280 2 fwd complex [cytoplasm]

9651. r_0280_2_rvs_complex_formation
   KLMA_30357_folding [endoplasmic reticulum membrane] → r 0280 2 rvs complex [cytoplasm]

9652. r_0281_2_fwd_complex_formation
   KLMA_30357_folding [endoplasmic reticulum membrane] → r 0281 2 fwd complex [cytoplasm]

9653. r_0281_2_rvs_complex_formation
   KLMA_30357_folding [endoplasmic reticulum membrane] → r 0281 2 rvs complex [cytoplasm]

9654. r_0284_2_fwd_complex_formation
   KLMA_30357_folding [endoplasmic reticulum membrane] → r 0284 2 fwd complex [cytoplasm]

9655. r_0284_2_rvs_complex_formation
   KLMA_30357_folding [endoplasmic reticulum membrane] → r 0284 2 rvs complex [cytoplasm]

9656. r_0287_2_fwd_complex_formation
   KLMA_30357_folding [endoplasmic reticulum membrane] → r 0287 2 fwd complex [cytoplasm]

9657. r_0287_2_rvs_complex_formation
   KLMA_30357_folding [endoplasmic reticulum membrane] → r 0287 2 rvs complex [cytoplasm]

9658. r_0288_2_fwd_complex_formation
   KLMA_30357_folding [endoplasmic reticulum membrane] → r 0288 2 fwd complex [cytoplasm]

9659. r_0288_2_rvs_complex_formation
   KLMA_30357_folding [endoplasmic reticulum membrane] → r 0288 2 rvs complex [cytoplasm]

9660. r_0289_2_fwd_complex_formation
   KLMA_30357_folding [endoplasmic reticulum membrane] → r 0289 2 fwd complex [cytoplasm]

9661. r_0289_2_rvs_complex_formation
   KLMA_30357_folding [endoplasmic reticulum membrane] → r 0289 2 rvs complex [cytoplasm]

9662. r_0290_2_fwd_complex_formation
   KLMA_30357_folding [endoplasmic reticulum membrane] → r 0290 2 fwd complex [cytoplasm]

9663. r_0290_2_rvs_complex_formation
   KLMA_30357_folding [endoplasmic reticulum membrane] → r 0290 2 rvs complex [cytoplasm]

9664. r_0293_2_fwd_complex_formation
   KLMA_30357_folding [endoplasmic reticulum membrane] → r 0293 2 fwd complex [cytoplasm]

9665. r_0293_2_rvs_complex_formation
   KLMA_30357_folding [endoplasmic reticulum membrane] → r 0293 2 rvs complex [cytoplasm]

9666. r_0294_2_fwd_complex_formation
   KLMA_30357_folding [endoplasmic reticulum membrane] → r 0294 2 fwd complex [cytoplasm]